One subsystem of SRR9275386.asm1 (Gibbons-Lab/2021_microbiome_course_data), a genome-scale metabolic model of an organism or community that the file does not name: 23 reactions and 24 genes.
The model file names no subsystems; reactions are grouped by the subsystem or pathway that their identifiers have in BiGG, VMH, KEGG or MetaCyc, so a group may be only a fragment of its pathway.

1. Aminopyrimidine aminohydrolase
   H2O + Thiamin => 4-Amino-5-hydroxymethyl-2-methylpyrimidine + 4-Methyl-5-(2-hydroxyethyl)-thiazole + H+  (cytosol)

2. GTP cyclohydrolase II
   GTP + 3 H2O => 2 5 Diamino 6 hydroxy 4 5 phosphoribosylamino pyrimidine + Formate + 2 H+ + Diphosphate  (cytosol)
   Genes: k141_62_2

3. ATP:GTP 3'-diphosphotransferase, EC 2.7.6.5
   ATP + GTP => AMP + Guanosine 3'-diphosphate 5'-triphosphate + H+  (cytosol)
   Genes: k141_187_61

4. 6-hydroxymethyl-dihydropterin pyrophosphokinase
   6-hydroxymethyl dihydropterin + ATP => 6-hydroxymethyl-dihydropterin pyrophosphate + AMP + H+  (cytosol)
   Genes: k141_105_74

5. Nucleotide phosphatase
   Nicotinate D-ribonucleoside + Phosphate <=> Nicotinate + Alpha-D-Ribose 1-phosphate + H+  (cytosol)
   Genes: k141_183_14

6. Purine-nucleoside phosphorylase
   Phosphate + N Ribosylnicotinamide <=> Nicotinamide + Alpha-D-Ribose 1-phosphate + H+  (cytosol)
   Genes: k141_183_14

7. Pantothenate synthase
   Beta-Alanine + ATP + (R)-Pantoate => AMP + (R)-Pantothenate + Diphosphate + H+  (cytosol)
   Genes: k141_206_132

8. Pantothenate kinase
   ATP + (R)-Pantothenate => D-4'-Phosphopantothenate + ADP + H+  (cytosol)
   Genes: k141_28_96

9. Phosphopantothenate-cysteine ligase
   D-4'-Phosphopantothenate + CTP + L-Cysteine => N-((R)-4-Phosphopantothenoyl)-L-cysteine + CMP + Diphosphate + H+  (cytosol)
   Genes: k141_206_123

10. Pyridoxal kinase
   ATP + Pyridoxal => ADP + Pyridoxal 5'-phosphate + H+  (cytosol)
   Genes: k141_117_8

11. Riboflavin kinase
   ATP + Riboflavin C17H20N4O6 => ADP + FMN C17H19N4O9P + H+  (cytosol)
   Genes: k141_208_51

12. FMN adenylyltransferase
   ATP + FMN C17H19N4O9P + H+ => FAD + Diphosphate  (cytosol)
   Genes: k141_208_51

13. Riboflavin synthase
   4-(1-D-Ribitylamino)-5-aminouracil + 3,4-dihydroxy-2-butanone 4-phosphate => 6,7-Dimethyl-8-(1-D-ribityl)lumazine + 2 H2O + Phosphate  (cytosol)
   Genes: k141_210_9

14. Staphyloferrin A Mediated Iron Acquisition
   Fe2+ + Staphyloferrin A <=> Iron bound extracellular staphyloferrin A  (extracellular space)
   Genes: k141_217_180

15. Staphyloferrin B Mediated Iron Acquisition
   Fe2+ + Staphyloferrin B <=> Iron bound extracellular staphyloferrin B  (extracellular space)
   Genes: k141_217_180

16. Superoxide dismutase
   2 Superoxide anion + 2 H+ => Hydrogen peroxide + O2  (cytosol)
   Genes: k141_241_9

17. Hydrogen peroxide reductase (thioredoxin), EC 1.11.1.15, 1.11.1.16
   Hydrogen peroxide + Reduced thioredoxin => 2 H2O + Oxidized thioredoxin  (cytosol)
   Genes: k141_178_82 or k141_38_13 or k141_39_24 or (k141_141_50 and k141_141_59) or (k141_141_50 and k141_178_82) or (k141_141_50 and k141_26_36) or (k141_178_82 and k141_38_13) or (k141_178_82 and k141_39_24) or (k141_38_13 and k141_39_24) or (k141_178_82 and k141_39_23 and k141_39_24) or (k141_26_36 and k141_39_23 and k141_39_24)

18. Thiazole phosphate synthesis
   ATP + L-Cysteine + 1-deoxy-D-xylulose 5-phosphate + L-Tyrosine => 4-Hydroxy-benzyl alcohol + 4-Methyl-5-(2-phosphoethyl)-thiazole + L-Alanine + AMP + CO2 + H2O + Diphosphate + H+  (cytosol)
   Genes: k141_206_227

19. Glycine-cleavage complex
   GcvH N6-(lipoyl)lysine + Glycine + H+ => CO2 + S-Aminomethyldihydrolipoylprotein (gcvH)  (cytosol)
   Genes: k141_209_12 and k141_88_27

20. Glycine cleavage complex
   S-Aminomethyldihydrolipoylprotein (gcvH) + 5,6,7,8-Tetrahydrofolate => Dihydrolipolprotein (gcvH) + 5,10-Methylenetetrahydrofolate + Ammonium  (cytosol)
   Genes: k141_28_80 and k141_88_27

21. Glycine-cleavage complex
   Dihydrolipolprotein (gcvH) + NAD+ <=> GcvH N6-(lipoyl)lysine + H+ + NADH  (cytosol)
   Genes: k141_88_27

22. GcvH-L complex ADP ribosylation
   N-Lipoyl gcvh-L protein + NAD+ => N-Lipoyl ADP-ribose gcvh-L protein + Nicotinamide  (cytosol)

23. GcvH-L complex reverse ADP ribosylation
   N-Lipoyl ADP-ribose gcvh-L protein + H2O => ADPribose + N-Lipoyl gcvh-L protein + H+  (cytosol)
   Genes: k141_123_29

Subsystem: Cofactor and Prosthetic Group Metabolism